ecYeastGEM_Std (SysBioChalmers/workshops): One carbon pool by folate
Organism: Saccharomyces cerevisiae S288C
48 reactions and 20 genes.

- 5-formyltetrahydrofolic acid + ATP + 0.00027778 prot_P40099 => 5,10-methenyl-THF + ADP + phosphate in the cytoplasm. 5-formethyltetrahydrofolate cyclo-ligase (No1), encoded by FAU1.
- 5,10-methenyl-THF + H2O + 3.2015e-07 prot_P07245 => 10-formyl-THF + H+ in the cytoplasm. methenyltetrahydrofolate cyclohydrolase (No1), encoded by ADE3.
- 10-formyl-THF + 5-phospho-ribosyl-glycineamide + 3.7037e-05 prot_P04161 => 5'-phosphoribosyl-N-formylglycineamide + H+ + THF in the cytoplasm. glycinamide ribotide transformylase (No1), encoded by ADE8.
- ATP + formate + THF + 4.5687e-05 prot_P07245 => 10-formyl-THF + ADP + phosphate in the cytoplasm. formate-tetrahydrofolate ligase (No1), encoded by ADE3.
- 10-formyl-THF + AICAR => pmet_r_0912 in the cytoplasm. phosphoribosylaminoimidazolecarboxamide formyltransferase (arm), encoded by ADE16 or ADE17.
- 3.23e-05 prot_P54113 + pmet_r_0912 => phosphoribosyl-formamido-carboxamide + THF in the cytoplasm. phosphoribosylaminoimidazolecarboxamide formyltransferase (No1), encoded by ADE16.
- phosphoribosyl-formamido-carboxamide => pmet_r_0570 in the cytoplasm. inosine monophosphate cyclohydrolase (arm), encoded by ADE16 or ADE17.
- pmet_r_0570 + 3.23e-05 prot_P54113 => H2O + IMP in the cytoplasm. inosine monophosphate cyclohydrolase (No1), encoded by ADE16.
- H2O + IMP => pmet_r_0570_REV in the cytoplasm. inosine monophosphate cyclohydrolase (reversible) (arm), encoded by ADE16 or ADE17.
- 3.23e-05 prot_P54113 + pmet_r_0570_REV => phosphoribosyl-formamido-carboxamide in the cytoplasm. inosine monophosphate cyclohydrolase (reversible) (No1), encoded by ADE16.
- phosphoribosyl-formamido-carboxamide + THF => pmet_r_0912_REV in the cytoplasm. phosphoribosylaminoimidazolecarboxamide formyltransferase (reversible) (arm), encoded by ADE16 or ADE17.
- 3.23e-05 prot_P54113 + pmet_r_0912_REV => 10-formyl-THF + AICAR in the cytoplasm. phosphoribosylaminoimidazolecarboxamide formyltransferase (reversible) (No1), encoded by ADE16.
- 10-formyl-THF + ADP + phosphate + 3.2015e-07 prot_P07245 => ATP + formate + THF in the cytoplasm. formate-tetrahydrofolate ligase (reversible) (No1), encoded by ADE3.
- L-serine + THF + 1.8519e-05 prot_P37291 => 5,10-methylenetetrahydrofolate + H2O + L-glycine in the cytoplasm. glycine hydroxymethyltransferase (No1), encoded by SHM2.
- 5,10-methylenetetrahydrofolate + 2 H+ + NADPH => pmet_r_0080 in the cytoplasm. 5,10-methylenetetrahydrofolate reductase (NADPH) (arm), encoded by MET13 or MET12.
- pmet_r_0080 + 1.7361e-06 prot_P53128 => 5-methyltetrahydrofolate + NADP(+) in the cytoplasm. 5,10-methylenetetrahydrofolate reductase (NADPH) (No1), encoded by MET13.
- 5,10-methylenetetrahydrofolate + NADP(+) + 3.2015e-07 prot_P07245 => 5,10-methenyl-THF + NADPH in the cytoplasm. methylenetetrahydrofolate dehydrogenase (NADP) (No1), encoded by ADE3.
- 5,10-methenyl-THF + NADPH + 3.2015e-07 prot_P07245 => 5,10-methylenetetrahydrofolate + NADP(+) in the cytoplasm. methylenetetrahydrofolate dehydrogenase (NADP) (reversible) (No1), encoded by ADE3.
- 5,10-methylenetetrahydrofolate + NAD + 9.6451e-06 prot_Q02046 => 5,10-methenyl-THF + NADH in the cytoplasm. methylenetetrahydrofolate dehydrogenase (NAD) (No1), encoded by MTD1.
- 5,10-methylenetetrahydrofolate + dUMP + 5.787e-06 prot_P06785 => dihydrofolic acid + dTMP in the cytoplasm. thymidylate synthase (No1), encoded by CDC21.
- dihydrofolic acid + H+ + NADPH + 4.5612e-06 prot_P07807 => NADP(+) + THF in the cytoplasm. dihydrofolate reductase (No1), encoded by DFR1.
- 5,10-methylenetetrahydrofolate + H2O + L-glycine + 1.7581e-05 prot_P37291 => L-serine + THF in the cytoplasm. glycine hydroxymethyltransferase (reversible) (No1), encoded by SHM2.
- pmet_r_0080 + 1.7361e-06 prot_P46151 => 5-methyltetrahydrofolate + NADP(+) in the cytoplasm. 5,10-methylenetetrahydrofolate reductase (NADPH) (No2), encoded by MET12.
- 10-formyl-THF + H+ + 3.2015e-07 prot_P07245 => 5,10-methenyl-THF + H2O in the cytoplasm. methenyltetrahydrofolate cyclohydrolase (reversible) (No1), encoded by ADE3.
- 3.23e-05 prot_P38009 + pmet_r_0912_REV => 10-formyl-THF + AICAR in the cytoplasm. phosphoribosylaminoimidazolecarboxamide formyltransferase (reversible) (No2), encoded by ADE17.
- 3.23e-05 prot_P38009 + pmet_r_0570_REV => phosphoribosyl-formamido-carboxamide in the cytoplasm. inosine monophosphate cyclohydrolase (reversible) (No2), encoded by ADE17.
- pmet_r_0570 + 3.23e-05 prot_P38009 => H2O + IMP in the cytoplasm. inosine monophosphate cyclohydrolase (No2), encoded by ADE17.
- 3.23e-05 prot_P38009 + pmet_r_0912 => phosphoribosyl-formamido-carboxamide + THF in the cytoplasm. phosphoribosylaminoimidazolecarboxamide formyltransferase (No2), encoded by ADE17.
- dihydrofolic acid [mitochondrion] + H+ [mitochondrion] + NADPH [mitochondrion] + 4.5612e-06 prot_P07807 [cytoplasm] => NADP(+) [mitochondrion] + THF [mitochondrion]. dihydrofolate reductase (No1), encoded by DFR1.
- 5,10-methylenetetrahydrofolate [mitochondrion] + NADP(+) [mitochondrion] + 3.2015e-07 prot_P09440 [cytoplasm] => 5,10-methenyl-THF [mitochondrion] + NADPH [mitochondrion]. methylenetetrahydrofolate dehydrogenase (NADP) (No1), encoded by MIS1.
- 5,10-methenyl-THF [mitochondrion] + H2O [mitochondrion] + 3.2015e-07 prot_P09440 [cytoplasm] => 10-formyl-THF [mitochondrion] + H+ [mitochondrion]. methenyltetrahydrifikate cyclohydrolase (No1), encoded by MIS1.
- 10-formyl-THF [mitochondrion] + Met-tRNA(Met) [mitochondrion] + 0.0021368 prot_P32785 [cytoplasm] => fMet-tRNA(fMet) [mitochondrion] + H+ [mitochondrion] + THF [mitochondrion]. methionyl-tRNA formyltransferase (No1), encoded by FMT1.
- ATP [mitochondrion] + formate [mitochondrion] + THF [mitochondrion] + 4.5687e-05 prot_P09440 [cytoplasm] => 10-formyl-THF [mitochondrion] + ADP [mitochondrion] + phosphate [mitochondrion]. formate-tetrahydrofolate ligase (No1), encoded by MIS1.
- 10-formyl-THF [mitochondrion] + ADP [mitochondrion] + phosphate [mitochondrion] + 3.2015e-07 prot_P09440 [cytoplasm] => ATP [mitochondrion] + formate [mitochondrion] + THF [mitochondrion]. formate-tetrahydrofolate ligase (reversible) (No1), encoded by MIS1.
- L-glycine [mitochondrion] + NAD [mitochondrion] + THF [mitochondrion] + 1.6898e-07 prot_P09624 [cytoplasm] + 1.6898e-07 prot_P39726 [cytoplasm] + 1.6898e-07 prot_P48015 [cytoplasm] + 1.6898e-07 prot_P49095 [cytoplasm] => 5,10-methylenetetrahydrofolate [mitochondrion] + ammonium [mitochondrion] + CO2 [mitochondrion] + NADH [mitochondrion]. glycine cleavage system (No1), encoded by GCV3 and GCV1 and LPD1 and GCV2.
- 5,10-methylenetetrahydrofolate [mitochondrion] + H2O [mitochondrion] + L-glycine [mitochondrion] + 1.7581e-05 prot_P37292 [cytoplasm] => L-serine [mitochondrion] + THF [mitochondrion]. glycine hydroxymethyltransferase (reversible) (No1), encoded by SHM1.
- L-serine [mitochondrion] + THF [mitochondrion] + 1.8519e-05 prot_P37292 [cytoplasm] => 5,10-methylenetetrahydrofolate [mitochondrion] + H2O [mitochondrion] + L-glycine [mitochondrion]. glycine hydroxymethyltransferase (No1), encoded by SHM1.
- H+ [mitochondrion] + L-glycine [mitochondrion] + lipoamide [mitochondrion] + 4.2801e-07 prot_P09624 [cytoplasm] + 4.2801e-07 prot_P39726 [cytoplasm] + 4.2801e-07 prot_P48015 [cytoplasm] + 4.2801e-07 prot_P49095 [cytoplasm] => CO2 [mitochondrion] + S(8)-aminomethyldihydrolipoamide [mitochondrion]. glycine-cleavage complex (lipoamide) (No1), encoded by GCV3 and GCV1 and LPD1 and GCV2.
- S(8)-aminomethyldihydrolipoamide [mitochondrion] + THF [mitochondrion] + 1.6898e-07 prot_P09624 [cytoplasm] + 1.6898e-07 prot_P39726 [cytoplasm] + 1.6898e-07 prot_P48015 [cytoplasm] + 1.6898e-07 prot_P49095 [cytoplasm] => 5,10-methylenetetrahydrofolate [mitochondrion] + ammonium [mitochondrion] + dihydrolipoamide [mitochondrion]. glycine-cleavage system (lipoamide) (No1), encoded by GCV3 and GCV1 and LPD1 and GCV2.
- dihydrolipoamide + NAD => pmet_r_0505 in the mitochondrion. glycine-cleavage complex (lipoamide) (arm), encoded by (GCV3 and GCV1 and LPD1 and GCV2) or (KGD2 and LPD1 and KGD1).
- 3.0899e-07 prot_P09624 [cytoplasm] + 3.0899e-07 prot_P39726 [cytoplasm] + 3.0899e-07 prot_P48015 [cytoplasm] + 3.0899e-07 prot_P49095 [cytoplasm] + pmet_r_0505 [mitochondrion] => H+ [mitochondrion] + lipoamide [mitochondrion] + NADH [mitochondrion]. glycine-cleavage complex (lipoamide) (No1), encoded by GCV3 and GCV1 and LPD1 and GCV2.
- 9.992e-06 prot_P09624 [cytoplasm] + pmet_r_0505 [mitochondrion] + 9.992e-06 prot_P19262 [cytoplasm] + 9.992e-06 prot_P20967 [cytoplasm] => H+ [mitochondrion] + lipoamide [mitochondrion] + NADH [mitochondrion]. glycine-cleavage complex (lipoamide) (No2), encoded by KGD2 and LPD1 and KGD1.
- H+ [mitochondrion] + L-glycine [mitochondrion] + lipoylprotein [mitochondrion] + 1.6898e-07 prot_P09624 [cytoplasm] + 1.6898e-07 prot_P39726 [cytoplasm] + 1.6898e-07 prot_P48015 [cytoplasm] + 1.6898e-07 prot_P49095 [cytoplasm] => CO2 [mitochondrion] + S(8)-aminomethyldihydrolipoylprotein [mitochondrion]. glycine-cleavage complex (lipoylprotein) (No1), encoded by GCV3 and GCV1 and LPD1 and GCV2.
- S(8)-aminomethyldihydrolipoylprotein [mitochondrion] + THF [mitochondrion] + 1.6898e-07 prot_P09624 [cytoplasm] + 1.6898e-07 prot_P39726 [cytoplasm] + 1.6898e-07 prot_P48015 [cytoplasm] + 1.6898e-07 prot_P49095 [cytoplasm] => 5,10-methylenetetrahydrofolate [mitochondrion] + ammonium [mitochondrion] + dihydrolipoylprotein [mitochondrion]. glycine-cleavage complex (lipoylprotein) (No1), encoded by GCV3 and GCV1 and LPD1 and GCV2.
- dihydrolipoylprotein [mitochondrion] + NAD [mitochondrion] + 1.6898e-07 prot_P09624 [cytoplasm] + 1.6898e-07 prot_P39726 [cytoplasm] + 1.6898e-07 prot_P48015 [cytoplasm] + 1.6898e-07 prot_P49095 [cytoplasm] => H+ [mitochondrion] + lipoylprotein [mitochondrion] + NADH [mitochondrion]. glycine-cleavage complex (lipoylprotein) (No1), encoded by GCV3 and GCV1 and LPD1 and GCV2.
- 10-formyl-THF [mitochondrion] + H+ [mitochondrion] + 3.2015e-07 prot_P09440 [cytoplasm] => 5,10-methenyl-THF [mitochondrion] + H2O [mitochondrion]. methenyltetrahydrifikate cyclohydrolase (reversible) (No1), encoded by MIS1.
- 5,10-methenyl-THF [mitochondrion] + H2O [mitochondrion] + 1.6898e-07 prot_P09624 [cytoplasm] + 1.6898e-07 prot_P39726 [cytoplasm] + 1.6898e-07 prot_P48015 [cytoplasm] + 1.6898e-07 prot_P49095 [cytoplasm] => 5-formyltetrahydrofolic acid [mitochondrion] + H+ [mitochondrion]. tetrahydrofolate aminomethyltransferase (No1), encoded by GCV3 and GCV1 and LPD1 and GCV2.
- 5,10-methenyl-THF [mitochondrion] + NADPH [mitochondrion] + 3.2015e-07 prot_P09440 [cytoplasm] => 5,10-methylenetetrahydrofolate [mitochondrion] + NADP(+) [mitochondrion]. methylenetetrahydrofolate dehydrogenase (NADP) (reversible) (No1), encoded by MIS1.

Genes: MET13, MET12, FAU1, DFR1, ADE3, MIS1, ADE8, GCV3, GCV1, LPD1, GCV2, SHM2, SHM1, KGD2, KGD1, ADE16, ADE17, FMT1, MTD1, CDC21